akk_GCF_018847015.1 (Zhangjyfree/fast-mic-manuscript): L-arginine biosynthesis II (acetyl cycle)
Organism: an organism or community that the file does not name
10 reactions and 10 genes.

1. hydrogen-carbonate:L-glutamine amido-ligase (ADP-forming, carbamate-phosphorylating) (rxn00414_c0), EC 6.3.5.5
   H2O + 2 ATP + L-Glutamine + H2CO3 => Phosphate + 2 H+ + 2 ADP + Carbamoylphosphate + L-Glutamate  (cytosol)
   Genes: NZ_CP072018_1_1302 and (NZ_CP072018_1_1303 or NZ_CP072018_1_701)

2. Acetyl-CoA:L-glutamate N-acetyltransferase (rxn00192_c0), EC 2.3.1.1
   Acetyl-CoA + L-Glutamate => H+ + CoA + N-Acetyl-L-glutamate  (cytosol)
   Genes: NZ_CP072018_1_319 or NZ_CP072018_1_957

3. ATP:N-acetyl-L-glutamate 5-phosphotransferase (rxn01917_c0), EC 2.7.2.8
   ATP + N-Acetyl-L-glutamate <=> ADP + n-acetylglutamyl-phosphate  (cytosol)
   Genes: NZ_CP072018_1_1637

4. N-acetyl-L-glutamate-5-semialdehyde:NADP+ 5-oxidoreductase (phosphrylating) (rxn02465_c0), EC 1.2.1.38
   Phosphate + NADP + 2-Acetamido-5-oxopentanoate <=> H+ + NADPH + n-acetylglutamyl-phosphate  (cytosol)
   Genes: NZ_CP072018_1_320

5. N2-Acetyl-L-ornithine:L-glutamate N-acetyltransferase (rxn01636_c0), EC 2.3.1.35
   L-Glutamate + N-Acetylornithine => N-Acetyl-L-glutamate + Ornithine  (cytosol)
   Genes: NZ_CP072018_1_319

6. Carbamoyl-phosphate:L-ornithine carbamoyltransferase (rxn01019_c0), EC 2.1.3.3
   Carbamoylphosphate + Ornithine => Phosphate + H+ + Citrulline  (cytosol)
   Genes: NZ_CP072018_1_2526

7. L-Citrulline:L-aspartate ligase (AMP-forming) (rxn01434_c0), EC 6.3.4.5
   ATP + L-Aspartate + Citrulline => PPi + 2 H+ + AMP + L-Argininosuccinate  (cytosol)
   Genes: NZ_CP072018_1_646

8. 2-(Nomega-L-arginino)succinate arginine-lyase (fumarate-forming) (rxn00802_c0), EC 4.3.2.1
   L-Argininosuccinate <=> Fumarate + L-Arginine  (cytosol)
   Genes: NZ_CP072018_1_957

9. N2-Acetyl-L-ornithine:2-oxoglutarate aminotransferase (rxn01637_c0), EC 2.6.1.11
   2-Oxoglutarate + N-Acetylornithine <=> L-Glutamate + 2-Acetamido-5-oxopentanoate  (cytosol)
   Genes: NZ_CP072018_1_914

10. rxn07456 (rxn07456_c0), EC 6.3.5.5
   NH3 + 2 ATP + H2CO3 => Phosphate + 2 H+ + 2 ADP + Carbamoylphosphate  (cytosol)
   Genes: NZ_CP072018_1_1302 and (NZ_CP072018_1_1303 or NZ_CP072018_1_701)